Koduru2022 - Lactobacillus plantarum WCFS1  (SizheQiu/LbPtEPS): Glycolysis / Gluconeogenesis
Organism: Lactiplantibacillus plantarum WCFS1
24 reactions and 37 genes.

reaction | equation | compartment | EC | gene rule | PMID
fructokinase | ATP + D-Fructose => ADP + D-Fructose 6-phosphate + H+ | cytoplasm | 2.7.1.56 | COBRAProtein317 or COBRAProtein318 | -
phosphofructokinase | ATP + D-Fructose 6-phosphate => ADP + D-Fructose 1,6-bisphosphate + H+ | cytoplasm | 2.7.1.11 | COBRAProtein593 | -
fructose-bisphosphate aldolase | D-Fructose 1,6-bisphosphate <=> Dihydroxyacetone phosphate + Glyceraldehyde 3-phosphate | cytoplasm | 4.1.2.13 | COBRAProtein296 | -
triose-phosphate isomerase | Dihydroxyacetone phosphate <=> Glyceraldehyde 3-phosphate | cytoplasm | 5.3.1.1 | COBRAProtein773 | -
glyceraldehyde-3-phosphate dehydrogenase (NAD) | Glyceraldehyde 3-phosphate + NAD+ + Phosphate <=> 3-Phospho-D-glyceroyl phosphate + H+ + NADH | cytoplasm | 1.2.1.12 | COBRAProtein347 | -
phosphoglycerate kinase | 3-Phospho-D-glyceroyl phosphate + ADP <=> 3-Phospho-D-glycerate + ATP | cytoplasm | 2.7.2.3 | COBRAProtein618 | -
phosphoglycerate mutase | 3-Phospho-D-glycerate <=> D-Glycerate 2-phosphate | cytoplasm | 5.4.2.1 | COBRAProtein623 or COBRAProtein625 or COBRAProtein626 or COBRAProtein628 or COBRAProtein629 or COBRAProtein630 or COBRAProtein631 or COBRAProtein632 or COBRAProtein624 or COBRAProtein627 | -
enolase | D-Glycerate 2-phosphate <=> H2O + Phosphoenolpyruvate | cytoplasm | 4.2.1.11 | COBRAProtein289 or COBRAProtein290 | -
pyruvate kinase | ADP + H+ + Phosphoenolpyruvate => ATP + Pyruvate | cytoplasm | 2.7.1.40 | COBRAProtein694 | -
dATP:pyruvate O2-phosphotransferase | dADP + H+ + Phosphoenolpyruvate <=> dATP + Pyruvate | cytoplasm | 2.7.1.40 | COBRAProtein694 | -
dATP:pyruvate O2-phosphotransferase | dGDP + H+ + Phosphoenolpyruvate <=> dGTP + Pyruvate | cytoplasm | 2.7.1.40 | COBRAProtein694 | -
pyruvate kinase | H+ + Phosphoenolpyruvate + UDP => Pyruvate + UTP | cytoplasm | 2.7.1.40 | COBRAProtein694 | -
pyruvate kinase | GDP + H+ + Phosphoenolpyruvate => GTP + Pyruvate | cytoplasm | 2.7.1.40 | COBRAProtein694 | -
pyruvate kinase | CDP + H+ + Phosphoenolpyruvate => CTP + Pyruvate | cytoplasm | 2.7.1.40 | COBRAProtein694 | -
pyruvate kinase | H+ + IDP + Phosphoenolpyruvate => ITP + Pyruvate | cytoplasm | 2.7.1.40 | COBRAProtein694 | -
fructose-bisphosphatase | D-Fructose 1,6-bisphosphate + H2O => D-Fructose 6-phosphate + Phosphate | cytoplasm | 3.1.3.11 | COBRAProtein530 | -
glucose-6-phosphate isomerase | D-Glucose 6-phosphate <=> D-Fructose 6-phosphate | cytoplasm | 5.3.1.9 | COBRAProtein331 | -
6-phospho-beta-glucosidase | H2O + cellobiose6p => D-Glucose 6-phosphate + D-Glucose | cytoplasm | 3.2.1.86 | COBRAProtein474 or COBRAProtein607 or COBRAProtein604 or COBRAProtein609 or COBRAProtein612 or COBRAProtein611 or COBRAProtein606 or COBRAProtein610 or COBRAProtein608 or COBRAProtein605 or COBRAProtein613 | -
Glucose-6-phosphate isomerase | D-Glucose 6-phosphate <=> beta-D-glucose 6-phosphate | cytoplasm | 5.3.1.9 | COBRAProtein331 | -
Glucose-6-phosphate isomerase | beta-D-glucose 6-phosphate => D-Fructose 6-phosphate | cytoplasm | 5.3.1.9 | COBRAProtein331 | - Closed in the default model.
b-phosphoglucomutase | beta-D-glucose 6-phosphate <=> beta-D-Glucose 1-phosphate | cytoplasm | 5.4.2.6 | COBRAProtein634 or COBRAProtein635 | -
phosphoglucomutase | D-Glucose 1-phosphate <=> D-Glucose 6-phosphate | cytoplasm | 5.4.2.2 | COBRAProtein633 | -
hexokinase (D-glucose:ATP) | ATP + D-Glucose => ADP + D-Glucose 6-phosphate + H+ | cytoplasm | 2.7.1.2 | COBRAProtein429 | -
hexokinase (mannose:ATP) | ATP + D-Mannose => ADP + D-Mannose 6-phosphate | cytoplasm | - | COBRAProtein429 | -